D-Glutamine and D-glutamate metabolism in Gardnerella vaginalis
Subsystem of 2702.110 (emmamglass/Gardnerella_Pangenome), a genome-scale metabolic model of Gardnerella vaginalis. It holds 3 reactions and 4 genes.
The model file names no subsystems; reactions are grouped by the subsystem or pathway that their identifiers have in BiGG, VMH, KEGG or MetaCyc, so a group may be only a fragment of its pathway.
Identifiers like gvg:HMPREF0421_20490 are KEGG genes, often of other species, which seem to stand in for this genome's matching genes.

- L-Glutamate ⇌ D-Glutamate in the cytosol. Glutamate Racemase (EC 5.1.1.3), encoded by gvg:HMPREF0421_20490.
- UDP-N-acetylmuramoyl-L-alanine + ATP + D-Glutamate → UDP-N-acetylmuramoyl-L-alanyl-D-glutamate + ADP + Phosphate + H+ in the cytosol. UDP-N-acetylmuramoyl-L-alanine:D-glutamate ligase(ADP-forming) (EC 6.3.2.9), encoded by teh:GKE56_06805 or gvg:HMPREF0421_20472.
- ATP + L-Alanine + UDP-MurNAc → ADP + Phosphate + H+ + UDP-N-acetylmuramoyl-L-alanine in the cytosol. UDP-N-acetylmuramate:L-alanine ligase (ADP-forming) (EC 6.3.2.8), encoded by gvg:HMPREF0421_20475.